One subsystem of Phycisphaera-mikurensis (paromita98/RECONSTRUCTION-OF-GENOME-SCALE-METABOLIC-MODEL), a genome-scale metabolic model of Phycisphaera mikurensis: 7 reactions and 3 genes.

1. L-Tryptophan:2-oxoglutarate aminotransferase, EC 2.6.1.1, 2.6.1.57, 2.6.1.27
   2-Oxoglutarate + L-Tryptophan <-> L-Glutamate + Indolepyruvate  (cytosol)
   Genes: NC_017080_1_2456569_2455376
   KEGG R00684; MetaNetX MNXR104947

2. 5-Hydroxy-L-tryptophan:2-oxoglutarate aminotransferase, EC 2.6.1.1, 2.6.1.57, 2.6.1.27
   2-Oxoglutarate + 5-Hydroxy-L-tryptophan <-> L-Glutamate + 5-Hydroxyindolepyruvate  (cytosol)
   Genes: NC_017080_1_2456569_2455376
   MetaNetX MNXR107675

3. Phenyllactate:NAD+ oxidoreductase, EC 1.1.1.110, 1.1.1.222
   NAD + PLCT <-> H+ + NADH + Phenylpyruvate  (cytosol)
   Genes: NC_017080_1_3540813_3541694
   MetaNetX MNXR106955

4. Phenyllactate:NADP+ oxidoreductase, EC 1.1.1.110, 1.1.1.222
   NADP + PLCT <-> H+ + NADPH + Phenylpyruvate  (cytosol)
   Genes: NC_017080_1_3540813_3541694
   MetaNetX MNXR106956

5. Ferulate:CoA ligase (AMP-forming), EC 6.2.1.34
   ATP + CoA + Ferulate -> H+ + AMP + PPi + Feruloyl-CoA  (cytosol)
   Genes: NC_017080_1_557051_558412
   KEGG R02194; MetaNetX MNXR99582

6. 4-hydroxyphenyllactate:NAD+ oxidoreductase, EC 1.1.1.110, 1.1.1.222
   NAD + HPL <-> H+ + NADH + p-hydroxyphenylpyruvate  (cytosol)
   Genes: NC_017080_1_3540813_3541694
   KEGG R03336; MetaNetX MNXR94842

7. 4-Hydroxyphenyllactate:NADP+ oxidoreductase, EC 1.1.1.110, 1.1.1.222
   NADP + HPL <-> H+ + NADPH + p-hydroxyphenylpyruvate  (cytosol)
   Genes: NC_017080_1_3540813_3541694
   KEGG R03338; MetaNetX MNXR108104

Genes: NC_017080_1_2456569_2455376, NC_017080_1_3540813_3541694, NC_017080_1_557051_558412

Subsystem: rosmarinic acid biosynthesis I